One subsystem of AGORA 1.03 Methylobacterium radiotolerans JCM 2831, a genome-scale metabolic model of Methylobacterium radiotolerans JCM 2831: 5 reactions and 7 genes.

1. 2-Oxo-2,5-dihydrofuran-5-acetate delta3-delat2-isomerase
   Muconolactone ⇌ 5-Oxo-4,5-dihydrofuran-2-acetate  (cytosol)
   Genes: g.1428.peg.2944

2. 3-oxoadipate enol-lactone hydrolase, EC 3.1.1.24
   5-Oxo-4,5-dihydrofuran-2-acetate + H2O → 3-Oxoadipate + H+  (cytosol)
   Genes: g.1428.peg.2000 or g.1428.peg.5837 or g.1428.peg.3544

3. 4-oxalocrotonate tautomerase
   2-Hydroxymuconate ⇌ 4-Oxalocrotonate  (cytosol)
   Genes: g.1428.peg.2397

4. 4-carboxymuconolactone decarboxylase, EC 4.1.1.44
   2-Carboxy-2,5-dihydro-5-oxofuran-2-acetate + H+ → 5-Oxo-4,5-dihydrofuran-2-acetate + CO2  (cytosol)
   Genes: g.1428.peg.2288

5. muconate cycloisomerase, EC 5.5.1.1
   cis,cis-Muconate + H+ ⇌ mucolactone  (cytosol)
   Genes: g.1428.peg.4825

Subsystem: Benzoate degradation